One subsystem of Ralstonia solanacearum GMI1000 iRP1476 (SysBioInra/RBApy), a genome-scale metabolic model of Ralstonia pseudosolanacearum GMI1000: 3 reactions and 1 gene.

1. myo inositol 1 phosphatase, EC 3.1.3.25
   1D myo Inositol 1 phosphate + H2O → myo_Inositol + Phosphate  (cytoplasm)
   Genes: RSc1160

2. myo inositol 4 phosphatase, EC 3.1.3.25
   H2O + 1D myo Inositol 4 phosphate → Phosphate + myo_Inositol  (cytoplasm)
   Genes: RSc1160

3. myo inositol 3 phosphatase, EC 3.1.3.25
   1D myo Inositol 3 phosphate + H2O → myo_Inositol + Phosphate  (cytoplasm)
   Genes: RSc1160

Subsystem: Myo inositol biosynthesis